Amino sugar and nucleotide sugar metabolism in an organism or community that the file does not name
Subsystem of SRR22360832_bin.9 (ParkinsonLab/Chicken_microbiome), a genome-scale metabolic model of an organism or community that the file does not name. It holds 3 reactions.
The model file names no subsystems; reactions are grouped by the subsystem or pathway that their identifiers have in BiGG, VMH, KEGG or MetaCyc, so a group may be only a fragment of its pathway.

reaction | equation | compartment | EC | gene rule | PMID
N-Acetyl-D-glucosamine 1-phosphate 1,6-phosphomutase | N-Acetyl-D-glucosamine 6-phosphate <-> N-Acetyl-D-glucosamine1-phosphate | cytosol | 5.4.2.3, 2.7.5.2 | - | -
UTP:N-acetyl-alpha-D-glucosamine-1-phosphate uridylyltransferase | UTP + N-Acetyl-D-glucosamine1-phosphate <-> PPi + UDP-N-acetylglucosamine | cytosol | 2.7.7.23 | - | -
UDP-N-acetyl-D-glucosamine 2-epimerase | UDP-N-acetylglucosamine <-> UDP-N-acetyl-D-mannosamine | cytosol | 5.1.3.14 | - | -